# Cardiolipin Biosynthesis CL(18:1(11Z)/22:5(7Z,10Z,13Z,16Z,19Z)/18:1(9Z)/22:5(7Z,10Z,13Z,16Z,19Z)) (SMP0094285, PW095306)

Organism: Rattus norvegicus
Category: Metabolic

## Steps
1. NADH + Dihydroxyacetone phosphate + Hydrogen Ion => NAD + Glycerol 3-phosphate; enzyme: Glycerol-3-phosphate dehydrogenase [NAD(+)], cytoplasmic (Gpd1l)
2. Glycerol 3-phosphate + cis-Vaccenoyl-CoA => Coenzyme A + LPA(18:1(11Z)/0:0); enzyme: Glycerol-3-phosphate acyltransferase 2, mitochondrial (Gpat2)
3. Clupanodonoyl-CoA + LPA(18:1(11Z)/0:0) => Coenzyme A + PA(18:1(11Z)/22:5(7Z,10Z,13Z,16Z,19Z)); enzyme: 1-acylglycerol-3-phosphate O-acyltransferase 1
4. Transport: PA(18:1(11Z)/22:5(7Z,10Z,13Z,16Z,19Z)) [Mitochondrial Outer Membrane] => PA(18:1(11Z)/22:5(7Z,10Z,13Z,16Z,19Z)) [Mitochondrial Inner Membrane]
5. Cytidine triphosphate + PA(18:1(11Z)/22:5(7Z,10Z,13Z,16Z,19Z)) => CDP-DG(18:1(11Z)/22:5(7Z,10Z,13Z,16Z,19Z)) + Pyrophosphate; enzyme: Phosphatidate cytidylyltransferase (Cds2); EC 2.7.7.41
6. CDP-DG(18:1(11Z)/22:5(7Z,10Z,13Z,16Z,19Z)) + Glycerol 3-phosphate => Cytidine monophosphate + PGP(18:1(11Z)/22:5(7Z,10Z,13Z,16Z,19Z)); enzyme: CDP-diacylglycerol--glycerol-3-phosphate 3-phosphatidyltransferase (Pgs1); EC 2.7.8.5
7. Water + PGP(18:1(11Z)/22:5(7Z,10Z,13Z,16Z,19Z)) => Phosphate + PG(18:1(11Z)/22:5(7Z,10Z,13Z,16Z,19Z)); enzyme: Phosphatidylglycerophosphatase and protein-tyrosine phosphatase 1 (Ptpmt1)
8. CDP-DG(18:1(9Z)/22:5(7Z,10Z,13Z,16Z,19Z)) + PG(18:1(11Z)/22:5(7Z,10Z,13Z,16Z,19Z)) => Cytidine monophosphate + CL(18:1(11Z)/22:5(7Z,10Z,13Z,16Z,19Z)/18:1(9Z)/22:5(7Z,10Z,13Z,16Z,19Z)); enzyme: Cardiolipin synthase (CMP-forming) (Crls1)

## Linked pathways
Glycolysis via Dihydroxyacetone phosphate

## Proteins
Phosphatidate cytidylyltransferase (Cds2, G3V8W2); Phosphatidylglycerophosphatase and protein-tyrosine phosphatase 1 (Ptpmt1, G3V7B6); CDP-diacylglycerol--glycerol-3-phosphate 3-phosphatidyltransferase (Pgs1, D4A5W8); Cardiolipin synthase (CMP-forming) (Crls1, Q5U2V5); Glycerol-3-phosphate dehydrogenase [NAD(+)] (Gpd1l, D3ZAP9); Glycerol-3-phosphate acyltransferase 2, mitochondrial (Gpat2, D3ZI76); 1-acylglycerol-3-phosphate O-acyltransferase 1

## Metabolites
CDP-DG(18:1(11Z)/22:5(7Z,10Z,13Z,16Z,19Z)); CDP-DG(18:1(9Z)/22:5(7Z,10Z,13Z,16Z,19Z)); CL(18:1(11Z)/22:5(7Z,10Z,13Z,16Z,19Z)/18:1(9Z)/22:5(7Z,10Z,13Z,16Z,19Z)); Clupanodonoyl-CoA; Coenzyme A; Cytidine monophosphate; Cytidine triphosphate; Dihydroxyacetone phosphate; Glycerol 3-phosphate; Hydrogen Ion; LPA(18:1(11Z)/0:0); NAD; NADH; PA(18:1(11Z)/22:5(7Z,10Z,13Z,16Z,19Z)); PG(18:1(11Z)/22:5(7Z,10Z,13Z,16Z,19Z)); PGP(18:1(11Z)/22:5(7Z,10Z,13Z,16Z,19Z)); Phosphate; Pyrophosphate; Water; cis-Vaccenoyl-CoA

## Summary
Cardiolipin (CL) is an important component of the inner mitochondrial membrane where it constitutes about 20% of the total lipid composition. It is essential for the optimal function of numerous enzymes that are involved in mitochondrial energy metabolism (Wikipedia). Cardiolipin biosynthesis occurs mainly in the mitochondria, but there also exists an alternative synthesis route for CDP-diacylglycerol that takes place in the endoplasmic reticulum. This second route may supplement this pathway. All membrane-localized enzymes are coloured dark green in the image. First, dihydroxyacetone phosphate (or glycerone phosphate) from glycolysis is used by the cytosolic enzyme glycerol-3-phosphate dehydrogenase [NAD(+)] to synthesize sn-glycerol 3-phosphate. Second, the mitochondrial outer membrane enzyme glycerol-3-phosphate acyltransferase esterifies an acyl-group to the sn-1 position of sn-glycerol 3-phosphate to form 1-acyl-sn-glycerol 3-phosphate (lysophosphatidic acid or LPA). Third, the enzyme 1-acyl-sn-glycerol-3-phosphate acyltransferase converts LPA into phosphatidic acid (PA or 1,2-diacyl-sn-glycerol 3-phosphate) by esterifying an acyl-group to the sn-2 position of the glycerol backbone. PA is then transferred to the inner mitochondrial membrane to continue cardiolipin synthesis. Fourth, magnesium-dependent phosphatidate cytidylyltransferase catalyzes the conversion of PA into CDP-diacylglycerol. Fifth, CDP-diacylglycerol--glycerol-3-phosphate 3-phosphatidyltransferase synthesizes phosphatidylglycerophosphate (PGP). Sixth, phosphatidylglycerophosphatase and protein-tyrosine phosphatase dephosphorylates PGP to form phosphatidylglycerol (PG). Last, cardiolipin synthase catalyzes the synthesis of cardiolipin by transferring a phosphatidyl group from a second CDP-diacylglycerol to PG. It requires a divalent metal cation cofactor.